# Purine metabolism - Pectobacterium parmentieri SCC3193
KEGG pathway pec00230
Organism: Pectobacterium parmentieri SCC3193 (Prokaryotes > Bacteria > Enterobacteria > Pectobacterium)
Genes are placed on KEGG's reference pathway by orthology. The organism may not use every step.
Class: Metabolism > Nucleotide metabolism

De novo purine biosynthesis, PRPP + glutamine => IMP (module M00048, complete in this genome)
1) 5-Phospho-alpha-D-ribose 1-diphosphate + L-Glutamine => 5-Phosphoribosylamine. 5-Phosphoribosylamine + Diphosphate + L-Glutamate <=> L-Glutamine + 5-Phospho-alpha-D-ribose 1-diphosphate + H2O (R01072, EC 2.4.2.14). Catalysed by amidophosphoribosyltransferase: W5S_1355.
2) 5-Phosphoribosylamine => 5'-Phosphoribosylglycinamide. ATP + 5-Phosphoribosylamine + Glycine <=> ADP + Orthophosphate + 5'-Phosphoribosylglycinamide (R04144, EC 6.3.4.13). Catalysed by phosphoribosylamine---glycine ligase: W5S_0239.
3) 5'-Phosphoribosylglycinamide => 5'-Phosphoribosyl-N-formylglycinamide. 10-Formyltetrahydrofolate + 5'-Phosphoribosylglycinamide <=> Tetrahydrofolate + 5'-Phosphoribosyl-N-formylglycinamide (R04325, EC 2.1.2.2). Catalysed by phosphoribosylglycinamide formyltransferase 1: W5S_3186. Alternatively: Formate + ATP + 5'-Phosphoribosylglycinamide <=> ADP + Orthophosphate + 5'-Phosphoribosyl-N-formylglycinamide (R06974, EC 6.3.1.21). Catalysed by phosphoribosylglycinamide formyltransferase 2: W5S_2063.
4) 5'-Phosphoribosyl-N-formylglycinamide => 2-(Formamido)-N1-(5'-phosphoribosyl)acetamidine. ATP + 5'-Phosphoribosyl-N-formylglycinamide + L-Glutamine + H2O <=> ADP + Orthophosphate + 2-(Formamido)-N1-(5'-phosphoribosyl)acetamidine + L-Glutamate (R04463, EC 6.3.5.3). Catalysed by phosphoribosylformylglycinamidine synthase: W5S_1133.
5) 2-(Formamido)-N1-(5'-phosphoribosyl)acetamidine => Aminoimidazole ribotide. ATP + 2-(Formamido)-N1-(5'-phosphoribosyl)acetamidine <=> ADP + Orthophosphate + Aminoimidazole ribotide (R04208, EC 6.3.3.1). Catalysed by phosphoribosylformylglycinamidine cyclo-ligase: W5S_3185.
6) Aminoimidazole ribotide => 5-Carboxyamino-1-(5-phospho-D-ribosyl)imidazole. ATP + Aminoimidazole ribotide + HCO3- <=> ADP + Orthophosphate + 5-Carboxyamino-1-(5-phospho-D-ribosyl)imidazole (R07404, EC 6.3.4.18). Catalysed by 5-(carboxyamino)imidazole ribonucleotide synthase: W5S_1246.
7) 5-Carboxyamino-1-(5-phospho-D-ribosyl)imidazole <=> 1-(5-Phospho-D-ribosyl)-5-amino-4-imidazolecarboxylate (R07405, EC 5.4.99.18). Catalysed by 5-(carboxyamino)imidazole ribonucleotide mutase: W5S_1247.
8) 1-(5-Phospho-D-ribosyl)-5-amino-4-imidazolecarboxylate <=> 1-(5'-Phosphoribosyl)-5-amino-4-(N-succinocarboxamide)-imidazole. ATP + 1-(5-Phospho-D-ribosyl)-5-amino-4-imidazolecarboxylate + L-Aspartate <=> ADP + Orthophosphate + 1-(5'-Phosphoribosyl)-5-amino-4-(N-succinocarboxamide)-imidazole (R04591, EC 6.3.2.6). Catalysed by phosphoribosylaminoimidazole-succinocarboxamide synthase: W5S_3175.
9) 1-(5'-Phosphoribosyl)-5-amino-4-(N-succinocarboxamide)-imidazole <=> 1-(5'-Phosphoribosyl)-5-amino-4-imidazolecarboxamide. 1-(5'-Phosphoribosyl)-5-amino-4-(N-succinocarboxamide)-imidazole <=> Fumarate + 1-(5'-Phosphoribosyl)-5-amino-4-imidazolecarboxamide (R04559, EC 4.3.2.2). Catalysed by adenylosuccinate lyase: W5S_4346, W5S_2097.
10) 1-(5'-Phosphoribosyl)-5-amino-4-imidazolecarboxamide => 1-(5'-Phosphoribosyl)-5-formamido-4-imidazolecarboxamide. 10-Formyltetrahydrofolate + 1-(5'-Phosphoribosyl)-5-amino-4-imidazolecarboxamide <=> Tetrahydrofolate + 1-(5'-Phosphoribosyl)-5-formamido-4-imidazolecarboxamide (R04560, EC 2.1.2.3). Catalysed by phosphoribosylaminoimidazolecarboxamide formyltransferase / IMP cyclohydrolase: W5S_0240.
11) 1-(5'-Phosphoribosyl)-5-formamido-4-imidazolecarboxamide <=> IMP. IMP + H2O <=> 1-(5'-Phosphoribosyl)-5-formamido-4-imidazolecarboxamide (R01127, EC 3.5.4.10). Catalysed by phosphoribosylaminoimidazolecarboxamide formyltransferase / IMP cyclohydrolase: W5S_0240.

Guanine ribonucleotide biosynthesis, IMP => GDP,GTP (module M00050, complete in this genome)
1) IMP => Xanthosine 5'-phosphate. IMP + NAD+ + H2O <=> Xanthosine 5'-phosphate + NADH + H+ (R01130, EC 1.1.1.205). Catalysed by IMP dehydrogenase: W5S_1178.
2) Xanthosine 5'-phosphate => GMP. ATP + Xanthosine 5'-phosphate + Ammonia <=> AMP + Diphosphate + GMP (R01230, EC 6.3.5.2). Catalysed by GMP synthase (glutamine-hydrolysing): W5S_1408, W5S_1179. Alternatively: ATP + Xanthosine 5'-phosphate + L-Glutamine + H2O <=> AMP + Diphosphate + GMP + L-Glutamate (R01231, EC 6.3.5.2). Catalysed by GMP synthase (glutamine-hydrolysing): W5S_1408, W5S_1179.
3) GMP <=> GDP. ATP + GMP <=> ADP + GDP (R00332, EC 2.7.4.8). Catalysed by guanylate kinase: W5S_4674.
4) GDP <=> GTP. ATP + GDP <=> ADP + GTP (R00330, EC 2.7.4.6). Catalysed by nucleoside-diphosphate kinase: W5S_1164.

Adenine ribonucleotide biosynthesis, IMP => ADP,ATP (module M00049, complete in this genome)
1) IMP => N6-(1,2-Dicarboxyethyl)-AMP. GTP + IMP + L-Aspartate <=> GDP + Orthophosphate + N6-(1,2-Dicarboxyethyl)-AMP (R01135, EC 6.3.4.4). Catalysed by adenylosuccinate synthase: W5S_4060.
2) N6-(1,2-Dicarboxyethyl)-AMP => AMP. N6-(1,2-Dicarboxyethyl)-AMP <=> Fumarate + AMP (R01083, EC 4.3.2.2). Catalysed by adenylosuccinate lyase: W5S_4346, W5S_2097.
3) AMP <=> ADP. ATP + AMP <=> 2 ADP (R00127, EC 2.7.4.3). Catalysed by adenylate kinase: W5S_3228.
4) ADP <=> ATP. ATP + NDP <=> ADP + Nucleoside triphosphate (R00331, EC 2.7.4.6). Catalysed by nucleoside-diphosphate kinase: W5S_1164.

Deoxyribonucleotide biosynthesis, ADP/GDP/CDP/UDP => dATP/dGTP/dCTP/dUTP (module M00053, complete in this genome)
1) ADP => dADP. dADP + Thioredoxin disulfide + H2O <=> Thioredoxin + ADP (R02017, EC 1.17.4.1). Catalysed by ribonucleoside-diphosphate reductase alpha chain: W5S_3211, W5S_1051; ribonucleoside-diphosphate reductase beta chain: W5S_3212, W5S_1050.
2) dADP <=> dATP. ATP + dADP <=> ADP + dATP (R01137, EC 2.7.4.6). Catalysed by nucleoside-diphosphate kinase: W5S_1164.
3) New starting compound: GDP => dGDP. dGDP + Thioredoxin disulfide + H2O <=> GDP + Thioredoxin (R02019, EC 1.17.4.1). Catalysed by ribonucleoside-diphosphate reductase alpha chain: W5S_3211, W5S_1051; ribonucleoside-diphosphate reductase beta chain: W5S_3212, W5S_1050.
4) dGDP <=> dGTP. ATP + dGDP <=> ADP + dGTP (R01857, EC 2.7.4.6). Catalysed by nucleoside-diphosphate kinase: W5S_1164.
5) New starting compound: CDP => dCDP. dCDP + Thioredoxin disulfide + H2O <=> Thioredoxin + CDP (R02024, EC 1.17.4.1). Catalysed by ribonucleoside-diphosphate reductase alpha chain: W5S_3211, W5S_1051; ribonucleoside-diphosphate reductase beta chain: W5S_3212, W5S_1050.
6) dCDP => dCTP. ATP + dCDP <=> ADP + dCTP (R02326, EC 2.7.4.6). Catalysed by nucleoside-diphosphate kinase: W5S_1164.
7) New starting compound: UDP => dUDP. dUDP + Thioredoxin disulfide + H2O <=> Thioredoxin + UDP (R02018, EC 1.17.4.1). Catalysed by ribonucleoside-diphosphate reductase alpha chain: W5S_3211, W5S_1051; ribonucleoside-diphosphate reductase beta chain: W5S_3212, W5S_1050.
8) dUDP => dUTP. ATP + dUDP <=> ADP + dUTP (R02331, EC 2.7.4.6). Catalysed by nucleoside-diphosphate kinase: W5S_1164.

Adenine ribonucleotide degradation, AMP => Urate (module M00958, partly present)
1) AMP => IMP. Reaction R00181. No gene is listed for this step.
2) IMP => Inosine. IMP + H2O <=> Inosine + Orthophosphate (R01126, EC 3.1.3.5, 3.1.3.-). Catalysed by 5'-nucleotidase / UDP-sugar diphosphatase: W5S_3225; GMP/IMP 5'-nucleotidase: W5S_4229.
3) From the substrate of step 1: AMP => Adenosine. AMP + H2O <=> Adenosine + Orthophosphate (R00183, EC 3.1.3.5). Catalysed by 5'-nucleotidase / UDP-sugar diphosphatase: W5S_3225.
4) Adenosine => Inosine. Adenosine + H2O <=> Inosine + Ammonia (R01560, EC 3.5.4.4). Catalysed by adenosine deaminase: W5S_2281; purine-nucleoside/S-methyl-5'-thioadenosine phosphorylase / adenosine deaminase: W5S_1035.
5) Inosine <=> Hypoxanthine. Inosine + Orthophosphate <=> Hypoxanthine + alpha-D-Ribose 1-phosphate (R01863, EC 2.4.2.1). Catalysed by purine-nucleoside phosphorylase: W5S_0727; purine-nucleoside/S-methyl-5'-thioadenosine phosphorylase / adenosine deaminase: W5S_1035; purine/pyrimidine-nucleoside phosphorylase: W5S_3308.
6) Hypoxanthine => Xanthine. Reaction R01768 or R01769. No gene is listed for this step.
7) Xanthine => Urate. Reaction R02103 or R02107. No gene is listed for this step.

Guanine ribonucleotide degradation, GMP => Urate (module M00959, partly present)
1) GMP => Guanosine. GMP + H2O <=> Guanosine + Orthophosphate (R01227, EC 3.1.3.5, 3.1.3.-). Catalysed by 5'-nucleotidase / UDP-sugar diphosphatase: W5S_3225; GMP/IMP 5'-nucleotidase: W5S_4229.
2) Guanosine <=> Guanine. Guanosine + Orthophosphate <=> Guanine + alpha-D-Ribose 1-phosphate (R02147, EC 2.4.2.1). Catalysed by purine-nucleoside phosphorylase: W5S_0727; purine-nucleoside/S-methyl-5'-thioadenosine phosphorylase / adenosine deaminase: W5S_1035; purine/pyrimidine-nucleoside phosphorylase: W5S_3308.
3) Guanine => Xanthine. Reaction R01676. No gene is listed for this step.
4) Xanthine => Urate. Reaction R02103 or R02107. No gene is listed for this step.

Further reactions
D-Ribose 5-phosphate => 5-Phospho-alpha-D-ribose 1-diphosphate. ATP + D-Ribose 5-phosphate <=> AMP + 5-Phospho-alpha-D-ribose 1-diphosphate (R01049, EC 2.7.6.1). Catalysed by ribose-phosphate pyrophosphokinase: W5S_2391.
1-(5'-Phosphoribosyl)-5-amino-4-imidazolecarboxamide <=> 5-Amino-4-imidazolecarboxyamide. 1-(5'-Phosphoribosyl)-5-amino-4-imidazolecarboxamide + Diphosphate <=> 5-Amino-4-imidazolecarboxyamide + 5-Phospho-alpha-D-ribose 1-diphosphate (R04378, EC 2.4.2.7). Catalysed by adenine phosphoribosyltransferase: W5S_3233.
AMP => Adenine. AMP + H2O <=> Adenine + D-Ribose 5-phosphate (R00182, EC 3.2.2.4). Catalysed by AMP nucleosidase: W5S_1736; pyrimidine/purine-5'-nucleotide nucleosidase: W5S_3372.
Hypoxanthine => IMP. IMP + Diphosphate <=> Hypoxanthine + 5-Phospho-alpha-D-ribose 1-diphosphate (R01132, EC 2.4.2.8). Catalysed by hypoxanthine phosphoribosyltransferase: W5S_1058.
Adenine <=> Deoxyadenosine. Deoxyadenosine + Orthophosphate <=> Adenine + 2-Deoxy-D-ribose 1-phosphate (R02557, EC 2.4.2.1). Catalysed by purine-nucleoside phosphorylase: W5S_0727.
dAMP <=> dADP. ATP + dAMP <=> ADP + dADP (R01547, EC 2.7.4.3). Catalysed by adenylate kinase: W5S_3228.
dAMP <=> Deoxyadenosine. dAMP + H2O <=> Deoxyadenosine + Orthophosphate (R02088, EC 3.1.3.5, 3.1.3.89). Catalysed by 5'-deoxynucleotidase: W5S_1374; 5'-nucleotidase / UDP-sugar diphosphatase: W5S_3225.
Deoxyadenosine => Deoxyinosine. Deoxyadenosine + H2O <=> Deoxyinosine + Ammonia (R02556, EC 3.5.4.4). Catalysed by adenosine deaminase: W5S_2281.
Deoxyinosine <=> Hypoxanthine. Deoxyinosine + Orthophosphate <=> Hypoxanthine + 2-Deoxy-D-ribose 1-phosphate (R02748, EC 2.4.2.1). Catalysed by purine-nucleoside phosphorylase: W5S_0727.
AMP <=> Adenine. AMP + Diphosphate <=> Adenine + 5-Phospho-alpha-D-ribose 1-diphosphate (R00190, EC 2.4.2.7). Catalysed by adenine phosphoribosyltransferase: W5S_3233.
Adenosine <=> Adenine. Adenosine + Orthophosphate <=> Adenine + alpha-D-Ribose 1-phosphate (R01561, EC 2.4.2.1). Catalysed by purine-nucleoside phosphorylase: W5S_0727; purine-nucleoside/S-methyl-5'-thioadenosine phosphorylase / adenosine deaminase: W5S_1035; purine/pyrimidine-nucleoside phosphorylase: W5S_3308.
Xanthine => Xanthosine 5'-phosphate. Xanthosine 5'-phosphate + Diphosphate <=> Xanthine + 5-Phospho-alpha-D-ribose 1-diphosphate (R02142, EC 2.4.2.22, 2.4.2.8). Catalysed by hypoxanthine phosphoribosyltransferase: W5S_1058; xanthine phosphoribosyltransferase: W5S_3574.
Xanthosine 5'-phosphate => Xanthosine. Xanthosine 5'-phosphate + H2O <=> Xanthosine + Orthophosphate (R02719, EC 3.1.3.5). Catalysed by 5'-nucleotidase / UDP-sugar diphosphatase: W5S_3225.
Xanthosine <=> Xanthine. Xanthosine + Orthophosphate <=> Xanthine + alpha-D-Ribose 1-phosphate (R02297, EC 2.4.2.1). Catalysed by purine-nucleoside phosphorylase: W5S_0727; purine/pyrimidine-nucleoside phosphorylase: W5S_3308.
Allantoate => (S)-Ureidoglycine. Allantoate + H2O <=> (S)-Ureidoglycine + Ammonia + CO2 (R02423, EC 3.5.3.9). Catalysed by allantoate deiminase: W5S_3600.
Oxalureate => Oxamate + Carbamoyl phosphate. Carbamoyl phosphate + Oxamate <=> Orthophosphate + Oxalureate (R02937, EC 2.1.3.5). Catalysed by oxamate carbamoyltransferase: W5S_3609.
Oxamate => Oxalate + Ammonia. Oxamate + H2O <=> Oxalate + Ammonia (R11617, EC 3.5.1.126). Catalysed by oxamate amidohydrolase: W5S_3607.
(S)-Ureidoglycine => Glycine + Oxalureate. (S)-Ureidoglycine + Glyoxylate <=> Glycine + Oxalureate (R10908, EC 2.6.1.112). Catalysed by (S)-ureidoglycine---glyoxylate transaminase: W5S_3601.
P1,P4-Bis(5'-adenosyl)tetraphosphate => ADP. P1,P4-Bis(5'-adenosyl)tetraphosphate + H2O <=> 2 ADP (R00125, EC 3.6.1.41). Catalysed by bis(5'-nucleosyl)-tetraphosphatase (symmetrical): W5S_3983.
ATP => AMP. ATP + H2O <=> AMP + Diphosphate (R00087, EC 3.6.1.9). Catalysed by nucleoside triphosphate diphosphatase: W5S_3684.
ATP => 3',5'-Cyclic AMP. ATP <=> 3',5'-Cyclic AMP + Diphosphate (R00089, EC 4.6.1.1). Catalysed by adenylate cyclase, class 1: W5S_4328; adenylate cyclase, class 2: W5S_2909.
3',5'-Cyclic AMP => AMP. 3',5'-Cyclic AMP + H2O <=> AMP (R00191, EC 3.1.4.53). Catalysed by 3',5'-cyclic-AMP phosphodiesterase: W5S_0340, W5S_0750.
ATP => dATP. ATP + Formate <=> dATP + CO2 + H2O (R11634, EC 1.1.98.6). Catalysed by ribonucleoside-triphosphate reductase (formate): W5S_0430.
GMP => IMP. IMP + Ammonia + NADP+ <=> GMP + NADPH + H+ (R01134, EC 1.7.1.7). Catalysed by GMP reductase: W5S_3905.
Guanine => GMP. GMP + Diphosphate <=> Guanine + 5-Phospho-alpha-D-ribose 1-diphosphate (R01229, EC 2.4.2.22, 2.4.2.8). Catalysed by hypoxanthine phosphoribosyltransferase: W5S_1058; xanthine phosphoribosyltransferase: W5S_3574.
dGTP => dGMP. dGTP + H2O <=> dGMP + Diphosphate (R01855, EC 3.6.1.-). Catalysed by XTP/dITP diphosphohydrolase: W5S_3747.
dGMP <=> Deoxyguanosine. dGMP + H2O <=> Deoxyguanosine + Orthophosphate (R01968, EC 3.1.3.5, 3.1.3.89). Catalysed by 5'-deoxynucleotidase: W5S_1374; 5'-nucleotidase / UDP-sugar diphosphatase: W5S_3225.
dGMP <=> dGDP. ATP + dGMP <=> ADP + dGDP (R02090, EC 2.7.4.8). Catalysed by guanylate kinase: W5S_4674.
N6-Succino-2-amino-2'-deoxyadenylate => dZMP. N6-Succino-2-amino-2'-deoxyadenylate <=> dZMP + Fumarate (R12851, EC 4.3.2.2). Catalysed by adenylosuccinate lyase: W5S_4346, W5S_2097.
dZMP => dZDP. dZMP + ATP <=> dZDP + ADP (R12852, EC 2.7.4.8). Catalysed by guanylate kinase: W5S_4674.
dZDP => dZTP. dZDP + ATP <=> dZTP + ADP (R12853, EC 2.7.4.6). Catalysed by nucleoside-diphosphate kinase: W5S_1164.
Deoxyguanosine <=> Guanine. Deoxyguanosine + Orthophosphate <=> Guanine + 2-Deoxy-D-ribose 1-phosphate (R01969, EC 2.4.2.1). Catalysed by purine-nucleoside phosphorylase: W5S_0727.
dGTP => Deoxyguanosine. dGTP + H2O <=> Deoxyguanosine + Triphosphate (R01856, EC 3.1.5.1). Catalysed by dGTPase: W5S_1084.
GTP => GMP. GTP + H2O <=> GMP + Diphosphate (R00426, EC 3.6.1.9). Catalysed by nucleoside triphosphate diphosphatase: W5S_3684.
GTP => Guanosine 3'-diphosphate 5'-triphosphate. ATP + GTP <=> AMP + Guanosine 3'-diphosphate 5'-triphosphate (R00429, EC 2.7.6.5). Catalysed by GTP pyrophosphokinase: W5S_3685; GTP diphosphokinase / guanosine-3',5'-bis(diphosphate) 3'-diphosphatase: W5S_4676.
Guanosine 3'-diphosphate 5'-triphosphate <=> Guanosine 3',5'-bis(diphosphate). Guanosine 3'-diphosphate 5'-triphosphate + H2O <=> Guanosine 3',5'-bis(diphosphate) + Orthophosphate (R03409, EC 3.6.1.11, 3.6.1.40). Catalysed by exopolyphosphatase / guanosine-5'-triphosphate,3'-diphosphate pyrophosphatase: W5S_1238, W5S_4369.
Guanosine 3',5'-bis(diphosphate) <=> GDP. Guanosine 3',5'-bis(diphosphate) + H2O <=> GDP + Diphosphate (R00336, EC 3.1.7.2). Catalysed by GTP diphosphokinase / guanosine-3',5'-bis(diphosphate) 3'-diphosphatase: W5S_4676.
GTP => 3',5'-Cyclic GMP. GTP <=> 3',5'-Cyclic GMP + Diphosphate (R00434, EC 4.6.1.1). Catalysed by adenylate cyclase, class 1: W5S_4328; adenylate cyclase, class 2: W5S_2909.
GTP => dGTP. GTP + Formate <=> dGTP + CO2 + H2O (R11633, EC 1.1.98.6). Catalysed by ribonucleoside-triphosphate reductase (formate): W5S_0430.
ITP => IDP. ITP + H2O <=> IDP + Orthophosphate (R00719, EC 3.6.1.73). Catalysed by inosine/xanthosine triphosphatase: W5S_4016.
IDP <=> ITP. ATP + IDP <=> ADP + ITP (R00722, EC 2.7.4.6). Catalysed by nucleoside-diphosphate kinase: W5S_1164.
ITP => IMP. ITP + H2O <=> IMP + Diphosphate (R00720, EC 3.6.1.66). Catalysed by XTP/dITP diphosphohydrolase: W5S_3747; nucleoside triphosphate diphosphatase: W5S_3684.
ADP-ribose => D-Ribose 5-phosphate. ADP-ribose + H2O <=> AMP + D-Ribose 5-phosphate (R01054, EC 3.6.1.13, 3.6.1.-). Catalysed by ADP-ribose diphosphatase: W5S_0338; ADP compounds hydrolase: W5S_4227.
alpha-D-Ribose 1-phosphate <=> D-Ribose 5-phosphate (R01057, EC 5.4.2.2, 5.4.2.7). Catalysed by phosphoglucomutase: W5S_3110; phosphopentomutase: W5S_0726.
XTP => Xanthosine 5'-phosphate. XTP + H2O <=> Xanthosine 5'-phosphate + Diphosphate (R02720, EC 3.6.1.66). Catalysed by XTP/dITP diphosphohydrolase: W5S_3747.
dIDP <=> dITP. ATP + dIDP <=> ADP + dITP (R03530, EC 2.7.4.6). Catalysed by nucleoside-diphosphate kinase: W5S_1164.
dITP => 2'-Deoxyinosine 5'-phosphate. dITP + H2O <=> 2'-Deoxyinosine 5'-phosphate + Diphosphate (R03531, EC 3.6.1.66). Catalysed by XTP/dITP diphosphohydrolase: W5S_3747.
2',3'-Cyclic AMP => 3'-AMP. 2',3'-Cyclic AMP + H2O <=> 3'-AMP (R03537, EC 3.1.4.16). Catalysed by 2',3'-cyclic-nucleotide 2'-phosphodiesterase / 3'-nucleotidase: W5S_3718, W5S_4660.
3'-AMP => Adenosine. 3'-AMP + H2O <=> Adenosine + Orthophosphate (R01562, EC 3.1.3.6). Catalysed by 2',3'-cyclic-nucleotide 2'-phosphodiesterase / 3'-nucleotidase: W5S_3718, W5S_4660.
2',3'-Cyclic GMP => Guanosine 3'-phosphate. 2',3'-Cyclic GMP + H2O <=> Guanosine 3'-phosphate (R05135, EC 3.1.4.16). Catalysed by 2',3'-cyclic-nucleotide 2'-phosphodiesterase / 3'-nucleotidase: W5S_3718, W5S_4660.
Guanosine 3'-phosphate => Guanosine. Guanosine 3'-phosphate + H2O <=> Guanosine + Orthophosphate (R02148, EC 3.1.3.6). Catalysed by 2',3'-cyclic-nucleotide 2'-phosphodiesterase / 3'-nucleotidase: W5S_3718, W5S_4660.
Sulfate => Adenylyl sulfate. ATP + Sulfate <=> Diphosphate + Adenylyl sulfate (R00529, EC 2.7.7.4). Catalysed by sulfate adenylyltransferase subunit 1: W5S_3658; sulfate adenylyltransferase subunit 2: W5S_3659.
Adenylyl sulfate => 3'-Phosphoadenylyl sulfate. ATP + Adenylyl sulfate <=> ADP + 3'-Phosphoadenylyl sulfate (R00509, EC 2.7.1.25). Catalysed by adenylylsulfate kinase: W5S_3657.

Modules complete in this genome
De novo purine biosynthesis, PRPP + glutamine => IMP (M00048)
Adenine ribonucleotide biosynthesis, IMP => ADP,ATP (M00049)
Guanine ribonucleotide biosynthesis, IMP => GDP,GTP (M00050)
Deoxyribonucleotide biosynthesis, ADP/GDP/CDP/UDP => dATP/dGTP/dCTP/dUTP (M00053)
PRPP biosynthesis, ribose-5P => PRPP (M00005)
